Thiamine metabolism in Clostridium sp. KLE 1755
Subsystem of 1226325.0 (lanl/friendlyNets), a genome-scale metabolic model of Clostridium sp. KLE 1755. It holds 8 reactions and 8 genes.
The model file names no subsystems; reactions are grouped by the subsystem or pathway that their identifiers have in BiGG, VMH, KEGG or MetaCyc, so a group may be only a fragment of its pathway.

- Toxopyrimidine + ATP -> 4-Amino-5-phosphomethyl-2-methylpyrimidine + ADP + H+ in the cytosol. ATP:4-amino-5-hydroxymethyl-2-methylpyrimidine 5-phosphotransferase (EC 2.7.1.49), encoded by WP_268062455.1.
- ATP + H+ + 4-Amino-5-phosphomethyl-2-methylpyrimidine -> ADP + 4-Amino-2-methyl-5-diphosphomethylpyrimidine in the cytosol. ATP:4-amino-2-methyl-5-phosphomethylpyrimidine phosphotransferase (EC 2.7.4.7), encoded by WP_268062455.1.
- 4-Methyl-5--2-phosphoethyl-thiazole + 4-Amino-2-methyl-5-diphosphomethylpyrimidine -> Thiamine phosphate + PPi in the cytosol. 2-methyl-4-amino-5-hydroxymethylpyrimidine-diphosphate:4-methyl-5-(2-phosphoethyl)-thiazole 2-methyl-4-aminopyridine-5-methenyltransferase (EC 2.5.1.3), encoded by WP_268062453.1 or WP_268061406.1.
- 2-(2-Carboxy-4-methylthiazol-5-yl)ethyl phosphate + 2 H+ + 4-Amino-2-methyl-5-diphosphomethylpyrimidine -> CO2 + PPi + Thiamine phosphate in the cytosol. thiamine-phosphate diphosphorylase (EC 2.5.1.3), encoded by WP_268062453.1 or WP_268061406.1.
- S-Adenosyl-L-methionine + AIR <-> CO + Formate + L-Methionine + H+ + 4-Amino-5-phosphomethyl-2-methylpyrimidine + 5'-Deoxyadenosine in the cytosol. thiC (gene name) (EC 4.1.99.17), encoded by WP_268062452.1.
- ATP + Thiamin -> TPP + AMP + H+ in the cytosol. ATP:thiamine diphosphotransferase (EC 2.7.6.2), encoded by WP_268061905.1.
- Pyruvate + H+ + Glyceraldehyde3-phosphate -> CO2 + 1-deoxy-D-xylulose5-phosphate in the cytosol. 1-Deoxy-D-xylulose-5-phosphate pyruvate-lyase (carboxylating) (EC 2.2.1.7), encoded by WP_268062405.1.
- 4-Methyl-5--2-hydroxyethyl-thiazole + ATP -> ADP + H+ + 4-Methyl-5--2-phosphoethyl-thiazole in the cytosol. ATP:4-methyl-5-(2-hydroxyethyl)-thiazole 2-phosphotransferase (EC 2.7.1.50), encoded by WP_268060038.1 or WP_268062454.1.